AGORA2 Pseudomonas fragi A22: Glyoxylate and dicarboxylate metabolism
Organism: Pseudomonas fragi A22
15 reactions and 21 genes.
Reactions are grouped by the subsystem they have in other AGORA2 strains.

reaction | equation | compartment | EC | gene rule | PMID
FDH: Formate Dehydrogenase | Formate + NAD+ => CO2 + NADH | cytoplasm | 1.2.1.2 | O5G_RS0117315 or O5G_RS0117310 | -
GLFRDO: glu-L[c]:ferredoxin oxidoreductase (transaminating) | Oxidized ferredoxin + 2 L-glutamate <=> 2-Oxoglutarate + Reduced ferredoxin + L-glutamine | cytoplasm | 1.4.7.1 | O5G_RS0102520 | -
GLXS: Glyoxylate synthase, reversible | CoA + H+ + L-malate <=> Acetyl-CoA + glyoxylate + H2O | cytoplasm | 2.3.3.9 | O5G_RS0114580 | -
GLXCL: glyoxalate carboligase | 2 glyoxylate + H+ => 2-Hydroxy-3-oxopropanoate + CO2 | cytoplasm | 4.1.1.47 | O5G_RS0111870 | -
HPYRI: hydroxypyruvate isomerase | 3-hydroxypyruvate <=> 2-Hydroxy-3-oxopropanoate | cytoplasm | 5.3.1.22 | O5G_RS0123125 or O5G_RS0111875 | -
TRSAR: tartronate semialdehyde reductase irreversible | 2-Hydroxy-3-oxopropanoate + H+ + NADH => D-glycerate + NAD+ | cytoplasm | - | O5G_RS0111880 or O5G_RS0105500 | -
TRSARry: tartronate semialdehyde reductase, NADP | 2-Hydroxy-3-oxopropanoate + H+ + NADPH <=> D-glycerate + NADP+ | cytoplasm | 1.1.1.60 | O5G_RS0105500 or O5G_RS0111880 | -
GLXO1: Glyoxylate Oxidase | glyoxylate + H2O + NAD+ => 2 H+ + NADH + oxalate(2-) | cytoplasm | - | O5G_RS0113655 or O5G_RS0106150 or O5G_RS0115875 or O5G_RS0110985 or O5G_RS0100440 or O5G_RS0115260 | -
GLYCLTDx: Glycolate dehydrogenase (NAD) | glyoxylate + H+ + NADH => glycolate + NAD+ | cytoplasm | 1.1.1.26 | O5G_RS0107065 and O5G_RS0107065 | -
GLYCTO1: Glycolate oxidase | glycolate + O2 => glyoxylate + Hydrogen peroxide | cytoplasm | 1.1.3.15 | O5G_RS0120995 and unknown gene | -
GLYCLTDy: Glycolate Dehydrogenase (NADP) | glyoxylate + H+ + NADPH => glycolate + NADP+ | cytoplasm | 1.1.1.79 | O5G_RS0107065 and O5G_RS0107065 | -
GLYCTO2: Glycolate oxidase | glycolate + Ubiquinone-8 => glyoxylate + Ubiquinol-8 | cytoplasm | 1.1.3.15 | O5G_RS0120995 and O5G_RS0120990 and O5G_RS0120985 | -
GLYCTO3: Glycolate oxidase | glycolate + Menaquinone 8 => glyoxylate + Menaquinol 8 | cytoplasm | 1.1.3.15 | O5G_RS0120995 and O5G_RS0120990 and O5G_RS0120985 | -
GLYCTO4: Glycolate oxidase | 2-Demethylmenaquinone 8 + glycolate => 2-Demethylmenaquinol 8 + glyoxylate | cytoplasm | 1.1.3.15 | O5G_RS0120995 and O5G_RS0120985 and O5G_RS0120990 | -
PGLYCP: Phosphoglycolate Phosphatase | 2-phosphonatoglycolate(3-) + H2O => glycolate + phosphate | cytoplasm | 3.1.3.18 | O5G_RS0114220 or O5G_RS0115605 | -